# Nucleotide metabolism - Pseudoxanthomonas mexicana
KEGG pathway pmex01232
Organism: Pseudoxanthomonas mexicana (Prokaryotes > Bacteria > other Gammaproteobacteria > Pseudoxanthomonas)
The steps and any description are KEGG's general ones. This genome's genes are matched to them by orthology.
Class: Pathway map

Deoxyribonucleotide biosynthesis, ADP/GDP/CDP/UDP => dATP/dGTP/dCTP/dUTP (module M00053, complete in this genome):
Step 1: ADP => dADP. dADP + Thioredoxin disulfide + H2O <=> Thioredoxin + ADP (R02017, EC 1.17.4.1). Catalysed by ribonucleoside-diphosphate reductase alpha chain: H4W19_10755, H4W19_13515; ribonucleoside-diphosphate reductase beta chain: H4W19_13510.
Step 2: dADP <=> dATP. ATP + dADP <=> ADP + dATP (R01137, EC 2.7.4.6). Catalysed by nucleoside-diphosphate kinase: ndk (H4W19_04925).
Step 3: New starting compound: GDP => dGDP. dGDP + Thioredoxin disulfide + H2O <=> GDP + Thioredoxin (R02019, EC 1.17.4.1). Catalysed by ribonucleoside-diphosphate reductase alpha chain: H4W19_10755, H4W19_13515; ribonucleoside-diphosphate reductase beta chain: H4W19_13510.
Step 4: dGDP <=> dGTP. ATP + dGDP <=> ADP + dGTP (R01857, EC 2.7.4.6). Catalysed by nucleoside-diphosphate kinase: ndk.
Step 5: New starting compound: CDP => dCDP. dCDP + Thioredoxin disulfide + H2O <=> Thioredoxin + CDP (R02024, EC 1.17.4.1). Catalysed by ribonucleoside-diphosphate reductase alpha chain: H4W19_10755, H4W19_13515; ribonucleoside-diphosphate reductase beta chain: H4W19_13510.
Step 6: dCDP <=> dCTP. ATP + dCDP <=> ADP + dCTP (R02326, EC 2.7.4.6). Catalysed by nucleoside-diphosphate kinase: ndk.
Step 7: New starting compound: UDP <=> dUDP. dUDP + Thioredoxin disulfide + H2O <=> Thioredoxin + UDP (R02018, EC 1.17.4.1). Catalysed by ribonucleoside-diphosphate reductase alpha chain: H4W19_10755, H4W19_13515; ribonucleoside-diphosphate reductase beta chain: H4W19_13510.
Step 8: dUDP <=> dUTP. ATP + dUDP <=> ADP + dUTP (R02331, EC 2.7.4.6). Catalysed by nucleoside-diphosphate kinase: ndk.

Pyrimidine deoxyribonucleotide biosynthesis, UDP => dTTP (module M00938, complete in this genome):
Step 1: UDP <=> dUDP. Reaction R02018 (H4W19_10755, H4W19_13515, H4W19_13510), as in step 7 of module M00053.
Step 2: dUDP <=> dUTP. Reaction R02331 (ndk), as in step 8 of module M00053.
Step 3: dUTP => dUMP. dUTP + H2O <=> dUMP + Diphosphate (R02100, EC 3.6.1.23). Catalysed by dUTP diphosphatase: dut (H4W19_14960).
Step 4: dUMP => dTMP. dUMP + 5,10-Methylenetetrahydrofolate <=> Dihydrofolate + dTMP (R02101, EC 2.1.1.45). Catalysed by thymidylate synthase: H4W19_17450.
Step 5: dTMP => dTDP. ATP + dTMP <=> ADP + dTDP (R02094, EC 2.7.4.9). Catalysed by dTMP kinase: H4W19_01785.
Step 6: dTDP <=> dTTP. ATP + dTDP <=> ADP + dTTP (R02093, EC 2.7.4.6). Catalysed by nucleoside-diphosphate kinase: ndk.

Guanine ribonucleotide biosynthesis, IMP => GDP,GTP (module M00050, complete in this genome):
Step 1: IMP => Xanthosine 5'-phosphate. IMP + NAD+ + H2O <=> Xanthosine 5'-phosphate + NADH + H+ (R01130, EC 1.1.1.205). Catalysed by IMP dehydrogenase: guaB (H4W19_04840).
Step 2: Xanthosine 5'-phosphate => GMP. ATP + Xanthosine 5'-phosphate + Ammonia <=> AMP + Diphosphate + GMP (R01230, EC 6.3.5.2). Catalysed by GMP synthase (glutamine-hydrolysing): guaA (H4W19_04835), H4W19_12430. Alternatively: ATP + Xanthosine 5'-phosphate + L-Glutamine + H2O <=> AMP + Diphosphate + GMP + L-Glutamate (R01231, EC 6.3.5.2). Catalysed by GMP synthase (glutamine-hydrolysing): guaA, H4W19_12430.
Step 3: GMP <=> GDP. ATP + GMP <=> ADP + GDP (R00332, EC 2.7.4.8). Catalysed by guanylate kinase: gmk (H4W19_10160).
Step 4: GDP <=> GTP. ATP + GDP <=> ADP + GTP (R00330, EC 2.7.4.6). Catalysed by nucleoside-diphosphate kinase: ndk.

Pyrimidine ribonucleotide biosynthesis, UMP => UDP/UTP,CDP/CTP (module M00052, complete in this genome):
Step 1: UMP <=> UDP. ATP + UMP <=> ADP + UDP (R00158, EC 2.7.4.22). Catalysed by uridylate kinase: H4W19_07780.
Step 2: UDP <=> UTP. ATP + UDP <=> ADP + UTP (R00156, EC 2.7.4.6). Catalysed by nucleoside-diphosphate kinase: ndk.
Step 3: UTP => CTP. ATP + UTP + Ammonia <=> ADP + Orthophosphate + CTP (R00571, EC 6.3.4.2). Catalysed by CTP synthase: H4W19_00525. Alternatively: ATP + UTP + L-Glutamine + H2O <=> ADP + Orthophosphate + CTP + L-Glutamate (R00573, EC 6.3.4.2). Catalysed by CTP synthase: H4W19_00525.
Step 4: CTP <=> CDP. ATP + CDP <=> ADP + CTP (R00570, EC 2.7.4.6). Catalysed by nucleoside-diphosphate kinase: ndk.

Adenine ribonucleotide degradation, AMP => Urate (module M00958, complete in this genome):
Step 1: AMP => IMP. Reaction R00181. No gene is listed for this step.
Step 2: IMP => Inosine. IMP + H2O <=> Inosine + Orthophosphate (R01126, EC 3.1.3.5). Catalysed by 5'-nucleotidase: H4W19_03275; 5'/3'-nucleotidase: surE (H4W19_00575).
Step 3: From the substrate of step 1: AMP => Adenosine. AMP + H2O <=> Adenosine + Orthophosphate (R00183, EC 3.1.3.5). Catalysed by 5'-nucleotidase: H4W19_03275; 5'/3'-nucleotidase: surE.
Step 4: Adenosine => Inosine. Adenosine + H2O <=> Inosine + Ammonia (R01560, EC 3.5.4.4). Catalysed by purine-nucleoside/S-methyl-5'-thioadenosine phosphorylase / adenosine deaminase: pgeF (H4W19_17015).
Step 5: Inosine <=> Hypoxanthine. Inosine + Orthophosphate <=> Hypoxanthine + alpha-D-Ribose 1-phosphate (R01863, EC 2.4.2.1). Catalysed by purine-nucleoside/S-methyl-5'-thioadenosine phosphorylase / adenosine deaminase: pgeF.
Step 6: Hypoxanthine => Xanthine. Hypoxanthine + NAD+ + H2O <=> Xanthine + NADH + H+ (R01768, EC 1.17.1.4). Catalysed by xanthine dehydrogenase YagR molybdenum-binding subunit: H4W19_04185; xanthine dehydrogenase YagS FAD-binding subunit: H4W19_04180; xanthine dehydrogenase YagT iron-sulfur-binding subunit: H4W19_04175.
Step 7: Xanthine => Urate. Xanthine + NAD+ + H2O <=> Urate + NADH + H+ (R02103, EC 1.17.1.4). Catalysed by xanthine dehydrogenase YagR molybdenum-binding subunit: H4W19_04185; xanthine dehydrogenase YagS FAD-binding subunit: H4W19_04180; xanthine dehydrogenase YagT iron-sulfur-binding subunit: H4W19_04175.

Adenine ribonucleotide biosynthesis, IMP => ADP,ATP (module M00049, complete in this genome):
Step 1: IMP => N6-(1,2-Dicarboxyethyl)-AMP. GTP + IMP + L-Aspartate <=> GDP + Orthophosphate + N6-(1,2-Dicarboxyethyl)-AMP (R01135, EC 6.3.4.4). Catalysed by adenylosuccinate synthase: H4W19_00660, H4W19_01580.
Step 2: N6-(1,2-Dicarboxyethyl)-AMP => AMP. N6-(1,2-Dicarboxyethyl)-AMP <=> Fumarate + AMP (R01083, EC 4.3.2.2). Catalysed by adenylosuccinate lyase: purB (H4W19_03115).
Step 3: AMP <=> ADP. ATP + AMP <=> 2 ADP (R00127, EC 2.7.4.3). Catalysed by adenylate kinase: H4W19_10385.
Step 4: ADP <=> ATP. ATP + NDP <=> ADP + Nucleoside triphosphate (R00331, EC 2.7.4.6). Catalysed by nucleoside-diphosphate kinase: ndk.

Guanine ribonucleotide degradation, GMP => Urate (module M00959, partly present):
Step 1: GMP => Guanosine. GMP + H2O <=> Guanosine + Orthophosphate (R01227, EC 3.1.3.5). Catalysed by 5'-nucleotidase: H4W19_03275; 5'/3'-nucleotidase: surE.
Step 2: Guanosine <=> Guanine. Guanosine + Orthophosphate <=> Guanine + alpha-D-Ribose 1-phosphate (R02147, EC 2.4.2.1). Catalysed by purine-nucleoside/S-methyl-5'-thioadenosine phosphorylase / adenosine deaminase: pgeF.
Step 3: Guanine => Xanthine. Reaction R01676. No gene is listed for this step.
Step 4: Xanthine => Urate. Reaction R02103 (H4W19_04185, H4W19_04180, H4W19_04175), as in step 7 of module M00958.

Further reactions:
AMP => Adenine. AMP + H2O <=> Adenine + D-Ribose 5-phosphate (R00182, EC 3.2.2.4). Catalysed by AMP nucleosidase: H4W19_14415; pyrimidine/purine-5'-nucleotide nucleosidase: H4W19_08395.
Adenine <=> AMP. AMP + Diphosphate <=> Adenine + 5-Phospho-alpha-D-ribose 1-diphosphate (R00190, EC 2.4.2.7). Catalysed by adenine phosphoribosyltransferase: H4W19_10575.
Hypoxanthine => IMP. IMP + Diphosphate <=> Hypoxanthine + 5-Phospho-alpha-D-ribose 1-diphosphate (R01132, EC 2.4.2.8). Catalysed by hypoxanthine phosphoribosyltransferase: H4W19_01965.
dGMP => Deoxyguanosine. dGMP + H2O <=> Deoxyguanosine + Orthophosphate (R01968, EC 3.1.3.5). Catalysed by 5'-nucleotidase: H4W19_03275; 5'/3'-nucleotidase: surE.
Guanine => GMP. GMP + Diphosphate <=> Guanine + 5-Phospho-alpha-D-ribose 1-diphosphate (R01229, EC 2.4.2.8). Catalysed by hypoxanthine phosphoribosyltransferase: H4W19_01965.
dGMP <=> dGDP. ATP + dGMP <=> ADP + dGDP (R02090, EC 2.7.4.8). Catalysed by guanylate kinase: gmk.
CMP => Cytosine. CMP + H2O <=> Cytosine + D-Ribose 5-phosphate (R00510, EC 3.2.2.10). Catalysed by pyrimidine/purine-5'-nucleotide nucleosidase: H4W19_08395.
Cytosine => Uracil. Cytosine + H2O <=> Uracil + Ammonia (R00974, EC 3.5.4.1). Catalysed by cytosine/creatinine deaminase: H4W19_15485.
Uracil => UMP. UMP + Diphosphate <=> Uracil + 5-Phospho-alpha-D-ribose 1-diphosphate (R00966, EC 2.4.2.9). Catalysed by uracil phosphoribosyltransferase: upp (H4W19_08150).
UMP => Uridine. UMP + H2O <=> Uridine + Orthophosphate (R00963, EC 3.1.3.5). Catalysed by 5'-nucleotidase: H4W19_03275; 5'/3'-nucleotidase: surE.
UMP => Uracil. UMP + H2O <=> Uracil + D-Ribose 5-phosphate (R12955, EC 3.2.2.10). Catalysed by pyrimidine/purine-5'-nucleotide nucleosidase: H4W19_08395.
CMP => Cytidine. CMP + H2O <=> Cytidine + Orthophosphate (R00511, EC 3.1.3.5). Catalysed by 5'-nucleotidase: H4W19_03275; 5'/3'-nucleotidase: surE.
CMP <=> CDP. ATP + CMP <=> ADP + CDP (R00512, EC 2.7.4.25). Catalysed by CMP/dCMP kinase: H4W19_04990.
dUMP => dUDP. ATP + dUMP <=> ADP + dUDP (R02098, EC 2.7.4.9). Catalysed by dTMP kinase: H4W19_01785.
dUMP => Deoxyuridine. dUMP + H2O <=> Deoxyuridine + Orthophosphate (R02102, EC 3.1.3.5). Catalysed by 5'-nucleotidase: H4W19_03275; 5'/3'-nucleotidase: surE.
Deoxyuridine => dUMP. ATP + Deoxyuridine <=> ADP + dUMP (R02099, EC 2.7.1.21). Catalysed by thymidine kinase: H4W19_12300.
dCMP => Deoxycytidine. dCMP + H2O <=> Deoxycytidine + Orthophosphate (R01664, EC 3.1.3.5). Catalysed by 5'-nucleotidase: H4W19_03275; 5'/3'-nucleotidase: surE.
dCMP <=> dCDP. ATP + dCMP <=> ADP + dCDP (R01665, EC 2.7.4.25). Catalysed by CMP/dCMP kinase: H4W19_04990.
dCTP => dUTP. dCTP + H2O <=> dUTP + Ammonia (R02325, EC 3.5.4.13). Catalysed by dCTP deaminase: H4W19_06910.
dTMP => Thymidine. dTMP + H2O <=> Thymidine + Orthophosphate (R01569, EC 3.1.3.5). Catalysed by 5'-nucleotidase: H4W19_03275; 5'/3'-nucleotidase: surE.
Thymidine => dTMP. ATP + Thymidine <=> ADP + dTMP (R01567, EC 2.7.1.21). Catalysed by thymidine kinase: H4W19_12300.
dTMP => Thymine. dTMP + H2O <=> Thymine + 2-Deoxy-D-ribose 1-phosphate (R12956, EC 3.2.2.10). Catalysed by pyrimidine/purine-5'-nucleotide nucleosidase: H4W19_08395.
dTTP => dTMP. dTTP + H2O <=> dTMP + Diphosphate (R11323, EC 3.6.1.9, 3.6.1.-). Catalysed by nucleoside triphosphate diphosphatase: mazG (H4W19_17350); nucleoside triphosphate pyrophosphatase: maf (H4W19_07920).
Adenosine <=> AMP. ATP + Adenosine <=> ADP + AMP (R00185, EC 2.7.1.20). Catalysed by adenosine kinase: H4W19_15535.
Adenosine <=> Adenine. Adenosine + Orthophosphate <=> Adenine + alpha-D-Ribose 1-phosphate (R01561, EC 2.4.2.1). Catalysed by purine-nucleoside/S-methyl-5'-thioadenosine phosphorylase / adenosine deaminase: pgeF.
Xanthine => Xanthosine 5'-phosphate. Xanthosine 5'-phosphate + Diphosphate <=> Xanthine + 5-Phospho-alpha-D-ribose 1-diphosphate (R02142, EC 2.4.2.8). Catalysed by hypoxanthine phosphoribosyltransferase: H4W19_01965.
Xanthosine 5'-phosphate => Xanthosine. Xanthosine 5'-phosphate + H2O <=> Xanthosine + Orthophosphate (R02719, EC 3.1.3.5). Catalysed by 5'-nucleotidase: H4W19_03275; 5'/3'-nucleotidase: surE.
ATP => AMP. ATP + H2O <=> AMP + Diphosphate (R00087, EC 3.6.1.9). Catalysed by nucleoside triphosphate diphosphatase: mazG.
GTP => GMP. GTP + H2O <=> GMP + Diphosphate (R00426, EC 3.6.1.9). Catalysed by nucleoside triphosphate diphosphatase: mazG.
UTP => UMP. UTP + H2O <=> UMP + Diphosphate (R00662, EC 3.6.1.9, 3.6.1.-). Catalysed by nucleoside triphosphate diphosphatase: mazG; nucleoside triphosphate pyrophosphatase: maf; UTP pyrophosphatase: H4W19_13420.
CTP => CMP. CTP + H2O <=> CMP + Diphosphate (R00515, EC 3.6.1.9, 3.6.1.-). Catalysed by nucleoside triphosphate diphosphatase: mazG; nucleoside triphosphate pyrophosphatase: maf.
XTP => Xanthosine 5'-phosphate. XTP + H2O <=> Xanthosine 5'-phosphate + Diphosphate (R02720, EC 3.6.1.66). Catalysed by XTP/dITP diphosphohydrolase: rdgB (H4W19_10180).
dIDP <=> dITP. ATP + dIDP <=> ADP + dITP (R03530, EC 2.7.4.6). Catalysed by nucleoside-diphosphate kinase: ndk.
dITP => 2'-Deoxyinosine 5'-phosphate. dITP + H2O <=> 2'-Deoxyinosine 5'-phosphate + Diphosphate (R03531, EC 3.6.1.66). Catalysed by XTP/dITP diphosphohydrolase: rdgB.
2'-Deoxyinosine 5'-phosphate => Deoxyinosine. 2'-Deoxyinosine 5'-phosphate + H2O <=> Deoxyinosine + Orthophosphate (R12958, EC 3.1.3.5). Catalysed by 5'-nucleotidase: H4W19_03275; 5'/3'-nucleotidase: surE.
IDP <=> ITP. ATP + IDP <=> ADP + ITP (R00722, EC 2.7.4.6). Catalysed by nucleoside-diphosphate kinase: ndk.
dAMP <=> dADP. ATP + dAMP <=> ADP + dADP (R01547, EC 2.7.4.3). Catalysed by adenylate kinase: H4W19_10385.
dAMP => Deoxyadenosine. dAMP + H2O <=> Deoxyadenosine + Orthophosphate (R02088, EC 3.1.3.5). Catalysed by 5'-nucleotidase: H4W19_03275; 5'/3'-nucleotidase: surE.

Modules complete in this genome:
Adenine ribonucleotide biosynthesis, IMP => ADP,ATP (M00049)
Guanine ribonucleotide biosynthesis, IMP => GDP,GTP (M00050)
Pyrimidine ribonucleotide biosynthesis, UMP => UDP/UTP,CDP/CTP (M00052)
Deoxyribonucleotide biosynthesis, ADP/GDP/CDP/UDP => dATP/dGTP/dCTP/dUTP (M00053)
Pyrimidine deoxyribonucleotide biosynthesis, UDP => dTTP (M00938)
Adenine ribonucleotide degradation, AMP => Urate (M00958)
